One subsystem of AGORA2 Staphylococcus epidermidis M0881, a genome-scale metabolic model of Staphylococcus epidermidis M0881, version 2.01: 12 reactions and 11 genes.

reaction | equation | compartment | EC | gene rule | PMID
NAD Kinase | ATP + NAD+ → ADP + H+ + NADP+ | cytosol | 2.7.1.23 | B467_RS09885 | -
NAD kinase (dTTP) | dTTP + NAD+ → dTDP + H+ + NADP+ | cytosol | 2.7.1.23 | B467_RS09885 | -
nicotinamide-nucleotide adenylyltransferase | ATP + H+ + NMN → NAD+ + Diphosphate | cytosol | 2.7.7.1, 2.7.7.18 | B467_RS07175 | -
NMN phosphatase | ADP + H+ + NMN → ATP + N-Ribosylnicotinamide | cytosol | 3.1.3.2 | B467_RS08690 | -
Purine-Nucleoside Phosphorylase | phosphate + N-Ribosylnicotinamide ⇌ H+ + Nicotinamide + alpha-D-Ribose 1-phosphate | cytosol | 2.4.2.-, 2.4.2.1 | B467_RS04785 or WP_002440540.1 | -
nicotinamidase | H2O + Nicotinamide → Nicotinate + Ammonium | cytosol | 3.5.1.19 | B467_RS05660 | -
NAPRTase | H+ + Nicotinate + 5-Phospho-alpha-D-ribose 1-diphosphate → Nicotinate D-ribonucleotide + Diphosphate | cytosol | 2.4.2.11 | EQW00_RS04735 or B467_RS05680 | -
Nicotinate-Nucleotide Adenylyltransferase | ATP + H+ + Nicotinate D-ribonucleotide → Deamino-NAD+ + Diphosphate | cytosol | 2.7.7.1, 2.7.7.18 | 1213731.3.1065_4.peg | -
NAD synthase (nh3) | ATP + Deamino-NAD+ + Ammonium → AMP + H+ + NAD+ + Diphosphate | cytosol | 6.3.1.5, 6.3.5.1 | 1213731.3.1331.peg | -
NAD Synthase (Glutamine-Hydrolysing) | ATP + Deamino-NAD+ + L-glutamine + H2O → AMP + L-glutamate + H+ + NAD+ + Diphosphate | cytosol | 6.3.5.1 | purS | -
Nicotinate-nucleotide dimethylbenzimidazole phosphoribosyltransferase | 5,6-Dimethylbenzimidazole + Nicotinate D-ribonucleotide → N1-(5-Phospho-alpha-D-ribosyl)-5,6-dimethylbenzimidazole + H+ + Nicotinate | cytosol | 2.4.2.21 | - | -
nucleotide phosphatase | H+ + Nicotinate + alpha-D-Ribose 1-phosphate ⇌ Nicotinate D-ribonucleoside + phosphate | cytosol | 2.4.2.1 | B467_RS04785 or WP_002440540.1 | -

Genes: B467_RS09885, 1213731.3.1331.peg, purS, EQW00_RS04735, B467_RS05680, B467_RS07175, B467_RS08690, B467_RS05660, 1213731.3.1065_4.peg, B467_RS04785, WP_002440540.1

Subsystem: NAD metabolism